AGORA2 Lactobacillus delbrueckii subsp bulgaricus ND02: Plant polysaccharide degradation
Organism: Lactobacillus delbrueckii subsp bulgaricus ND02
9 reactions and 5 genes.
Reactions are grouped by the subsystem they have in other AGORA2 strains.

- Digalacturonate + H2O <-> 2 D-Galacturonate in the cytoplasm. Digalacturonate hydrolase, encoded by LDBND_RS00820.
- H2O + Melibiose -> D-Galactose + D-glucose in the cytoplasm. a-galactosidase (melibiose) (EC 3.2.1.22), encoded by LDBND_RS05630 or WP_013439680.1. MetaNetX MNXR93706.
- H2O + Stachyose <-> D-Galactose + Raffinose in the cytoplasm. a-galactosidase (stachyose) (EC 3.2.1.22), encoded by LDBND_RS05630 or WP_013439680.1. MetaNetX MNXR35877.
- H2O + Raffinose -> D-Galactose + Sucrose in the cytoplasm. Raffinose galactohydrolase (EC 3.2.1.22), encoded by WP_013439680.1 or LDBND_RS05630. MetaNetX MNXR32322.
- H2O + Sucrose -> D-Fructose + D-glucose in the cytoplasm. sucrose hydrolyzing enzyme (EC 3.2.1.26), encoded by LDBND_RS00830. MetaNetX MNXR93687.
- 2 H2O + Kestose (2 fru, 1 glc inulin-type fructo-oligosaccharide) -> 2 D-Fructose + D-glucose in the extracellular. Beta-2-1 fructan degradation, extracellular (EC 3.2.1.65), no gene assigned.
- 4 H2O + Kestopentaose (4 fru, 1 glc inulin-type fructo-oligosaccharide) -> 4 D-Fructose + D-glucose in the extracellular. Beta-2-1 fructan degradation, extracellular (EC 3.2.1.65), no gene assigned.
- 3 H2O + Kestotetraose (3 fru, 1 glc inulin-type fructo-oligosaccharide) -> 3 D-Fructose + D-glucose in the extracellular. Beta-2-1 fructan degradation, extracellular (EC 3.2.1.65), no gene assigned.
- Benzaldehyde cyanohydrin + Vicianose <-> H2O + (R)-Vicianin in the cytoplasm. Vicianin hydrolase, encoded by LDBND_RS08655.

Genes: LDBND_RS00820, LDBND_RS05630, WP_013439680.1, LDBND_RS00830, LDBND_RS08655